Cardiolipin Biosynthesis CL(i-13:0/i-19:0/i-16:0/18:2(9Z,11Z)) (SMP0059359, PW060298)

Organism: Homo sapiens
Category: Disease

Summary:
Cardiolipin (CL) is an important component of the inner mitochondrial membrane where it constitutes about 20% of the total lipid composition. It is essential for the optimal function of numerous enzymes that are involved in mitochondrial energy metabolism. (Wikipedia) Cardiolipin biosynthesis occurs mainly in the mitochondria, but there also exists an alternative synthesis route for CDP-diacylglycerol that takes place in the endoplasmic reticulum. This second route may supplement this pathway. All membrane-localized enzymes are coloured dark green in the image. First, dihydroxyacetone phosphate (or glycerone phosphate) from glycolysis is used by the cytosolic enzyme glycerol-3-phosphate dehydrogenase [NAD(+)] to synthesize sn-glycerol 3-phosphate. Second, the mitochondrial outer membrane enzyme glycerol-3-phosphate acyltransferase esterifies an acyl-group to the sn-1 position of sn-glycerol 3-phosphate to form 1-acyl-sn-glycerol 3-phosphate (lysophosphatidic acid or LPA). Third, the enzyme 1-acyl-sn-glycerol-3-phosphate acyltransferase converts LPA into phosphatidic acid (PA or 1,2-diacyl-sn-glycerol 3-phosphate) by esterifying an acyl-group to the sn-2 position of the glycerol backbone. PA is then transferred to the inner mitochondrial membrane to continue cardiolipin synthesis. Fourth, magnesium-dependent phosphatidate cytidylyltransferase catalyzes the conversion of PA into CDP-diacylglycerol. Fifth, CDP-diacylglycerol--glycerol-3-phosphate 3-phosphatidyltransferase synthesizes phosphatidylglycerophosphate (PGP). Sixth, phosphatidylglycerophosphatase and protein-tyrosine phosphatase dephosphorylates PGP to form phosphatidylglycerol (PG). Last, cardiolipin synthase catalyzes the synthesis of cardiolipin by transferring a phosphatidyl group from a second CDP-diacylglycerol to PG. It requires a divalent metal cation cofactor. Newly synthesized cardiolipins undergo remodeling, a process carried out by the enzyme tafazzin. A mutated tafazzin gene disrupts this post-synthetic remodeling and causes Barth syndrome (BTHS), an X-linked human disease (PMID: 16973164). BTHS patients seem to lack acyl specificity and consequently, many potential cardiolipin species can exist (PMID: 16226238).

Reactions and transport:
1. NADH + Dihydroxyacetone phosphate + Hydrogen Ion => NAD + Glycerol 3-phosphate; catalysed by Glycerol-3-phosphate dehydrogenase [NAD(+)], cytoplasmic (GPD1)
2. Isotridecanoyl-CoA + Glycerol 3-phosphate => Coenzyme A + LPA(i-13:0/0:0); catalysed by Glycerol-3-phosphate acyltransferase 1, mitochondrial (GPAM)
3. LPA(i-13:0/0:0) + Isononadecanoyl-CoA => Coenzyme A + PA(i-13:0/i-19:0); catalysed by 1-acyl-sn-glycerol-3-phosphate acyltransferase epsilon (AGPAT5)
4. Cytidine triphosphate + PA(i-13:0/i-19:0) => CDP-DG(i-13:0/i-19:0) + Pyrophosphate; catalysed by Phosphatidate cytidylyltransferase 2 (CDS2); EC 2.7.7.41
5. CDP-DG(i-13:0/i-19:0) + Glycerol 3-phosphate => PGP(i-13:0/i-19:0) + Cytidine monophosphate; catalysed by CDP-diacylglycerol--glycerol-3-phosphate 3-phosphatidyltransferase, mitochondrial (PGS1); EC 2.7.8.5
6. PGP(i-13:0/i-19:0) + Water => PG(i-13:0/i-19:0) + Phosphate; catalysed by Phosphatidylglycerophosphatase and protein-tyrosine phosphatase 1 (PTPMT1)
7. PG(i-13:0/i-19:0) + CDP-DG(i-16:0/18:2(9Z,11Z)) => Cytidine monophosphate + CL(i-13:0/i-19:0/i-16:0/18:2(9Z,11Z)); catalysed by Cardiolipin synthase (CRLS1)

Linked pathways:
Glycolysis via Dihydroxyacetone phosphate

Proteins:
Phosphatidate cytidylyltransferase 2 (CDS2, O95674); Cardiolipin synthase (CRLS1, Q9UJA2); CDP-diacylglycerol--glycerol-3-phosphate 3-phosphatidyltransferase, mitochondrial (PGS1, Q32NB8); Glycerol-3-phosphate acyltransferase 1, mitochondrial (GPAM, Q9HCL2); Glycerol-3-phosphate dehydrogenase [NAD(+)], cytoplasmic (GPD1, P21695); Phosphatidylglycerophosphatase and protein-tyrosine phosphatase 1 (PTPMT1, Q8WUK0); 1-acyl-sn-glycerol-3-phosphate acyltransferase epsilon (AGPAT5, Q9NUQ2)

Metabolites:
CDP-DG(i-13:0/i-19:0); CDP-DG(i-16:0/18:2(9Z,11Z)); CL(i-13:0/i-19:0/i-16:0/18:2(9Z,11Z)); Coenzyme A; Cytidine monophosphate; Cytidine triphosphate; Dihydroxyacetone phosphate; Glycerol 3-phosphate; Hydrogen Ion; Isononadecanoyl-CoA; Isotridecanoyl-CoA; LPA(i-13:0/0:0); NAD; NADH; PA(i-13:0/i-19:0); PG(i-13:0/i-19:0); PGP(i-13:0/i-19:0); Phosphate; Pyrophosphate; Water

References:
PMID 16678169, PMID 21173190, PMID 22409430, PMID 18238778, PMID 16460752, PMID 24549054, PMID 7772607, PMID 14702039, PMID 17974005